Cardiolipin Biosynthesis CL(15:0/15:0/15:0/23:1(9Z)) (PW011379)

Organism: Saccharomyces cerevisiae S288C
Source: YMDB

Reactions of these enzymes among the pathway's metabolites
1. PA(15:0/15:0) + Hydrogen Ion + Cytidine triphosphate => Pyrophosphate + CDP-DG(15:0/15:0); enzyme: Phosphatidate cytidylyltransferase (CDS1), Phosphatidate cytidylyltransferase, mitochondrial (TAM41)
2. CDP-DG(15:0/15:0) + Glycerol 3-phosphate => PGP(15:0/15:0) + Hydrogen Ion + Cytidine monophosphate; enzyme: CDP-diacylglycerol--glycerol-3-phosphate 3-phosphatidyltransferase (PGS1)
3. PGP(15:0/15:0) + Water => Phosphate + PG(15:0/15:0); enzyme: Phosphatidylglycerophosphatase GEP4, mitochondrial (GEP4)
4. PG(15:0/15:0) + CDP-DG(15:0/23:1(9Z)) => Cytidine monophosphate + Hydrogen Ion + CL(15:0/15:0/15:0/23:1(9Z)); enzyme: Cardiolipin synthase (CRD1)
5. CL(15:0/15:0/15:0/23:1(9Z)) => 1-MLCL(0:0/15:0/15:0/15:0); enzyme: Cld1p (N1P9W4)
6. 2-MLCL(15:0/15:0/15:0/0:0) => CL(15:0/15:0/15:0/23:1(9Z)); enzyme: Taz1p (N1NWI7)

Proteins
Probable 1-acyl-sn-glycerol-3-phosphate acyltransferase (SLC1, YDL052C, P33333); Glycerol-3-phosphate O-acyltransferase 1 (GPT1, YBL011W, P32784); Glycerol-3-phosphate O-acyltransferase 2 (GPT2, YKR067W, P36148); Lysophospholipid acyltransferase (ALE1, YOR175C, Q08548); CDP-diacylglycerol--glycerol-3-phosphate 3-phosphatidyltransferase (PGS1, YCL004W, P25578); Phosphatidate cytidylyltransferase (CDS1, YBR029C, P38221); Cardiolipin synthase (CRD1, YDL142C, Q07560); Lipase 5 (TGL5, YOR081C, Q12043); Lipase 4 (TGL4, YKR089C, P36165); Phosphatidylglycerophosphatase GEP4, mitochondrial (GEP4, YHR100C, P38812); Taz1p (N1NWI7); Cld1p (N1P9W4); Mitochondrial distribution and morphology protein 35 (MDM35, YKL053C-A, O60200); Mitochondrial distribution and morphology protein 10 (MDM10, YAL010C, P18409); Maintenance of mitochondrial morphology protein 1 (MMM1, YLL006W, P41800); Mitochondrial distribution and morphology protein 34 (MDM34, YGL219C, P53083); Phosphatidate cytidylyltransferase, mitochondrial (TAM41, YGR046W, P53230); Protein UPS1, mitochondrial (UPS1, YLR193C, Q05776); Lysophosphatidic acid:oleoyl-CoA acyltransferase 1 (LOA1, YPR139C, Q06508); Mitochondrial distribution and morphology protein 12 (MDM12, YOL009C, Q92328)

Metabolites
Coenzyme A; Glycerol 3-phosphate; Pyrophosphate; LPA(16:0/0:0); Cytidine triphosphate; Palmityl-CoA; Dihydroxyacetone phosphate; Cytidine monophosphate; NADPH; NADP; hexadec-2-enoyl-CoA; palmitoyl-CoA; hydron; water; phosphate; PA(16:0/16:1(9Z)); CL(15:0/15:0/15:0/23:1(9Z)); 1-MLCL(0:0/15:0/15:0/15:0); 2-MLCL(15:0/15:0/15:0/0:0); CDP-DG(15:0/15:0); CDP-DG(15:0/23:1(9Z)); PA(15:0/15:0); PGP(15:0/15:0); PG(15:0/15:0); Glycerone phosphate